# Sulfur relay system - Tenericutes bacterium MO-XQ
KEGG pathway tbm04122
Organism: Tenericutes bacterium MO-XQ (Prokaryotes > Bacteria > Mycoplasmatota > unclassified Tenericutes)
Derived from the reference map by orthology, which does not show that the pathway is active here.
Class: Genetic Information Processing > Folding, sorting and degradation

[Genes]
* BK010_06475: hypothetical protein [K04487; EC 2.8.1.7]
* BK010_05860: tRNA 2-thiouridine(34) synthase MnmA [K00566; EC 2.8.1.13]
